1302.83 (emmamglass/PATHGENN): Vitamin B6 metabolism
Organism: Streptococcus gordonii
6 reactions and 4 genes.
The model file names no subsystems; reactions are grouped by the subsystem or pathway that their identifiers have in BiGG, VMH, KEGG or MetaCyc, so a group may be only a fragment of its pathway.
The model names genes by KEGG entries, such as sgo:SGO_0409. These are probably homologs, not this organism's own genes.

1. Rxnbwi-11.D (rxn38691_c), EC 2.7.1.35
   Pyridoxal + ATP <=> Pyridoxal phosphate + ADP + H+  (cytosol)
   Genes: sgo:SGO_0409 or sgo:SGO_0964

2. 2.7.1.35 (Plastidal) (rxn38692_c), EC 2.7.1.-
   Pyridoxol + ATP <=> Pyridoxine phosphate + ADP + H+  (cytosol)
   Genes: sgo:SGO_0409 or sgo:SGO_0964

3. 2.7.1.35 (Plastidal) (rxn38694_c)
   PM + ATP <=> Pyridoxamine phosphate + ADP + H+  (cytosol)
   Genes: sgo:SGO_0409 or sgo:SGO_0964

4. NAD-dependent threonine 4-phosphate dehydrogenase (rxn03951_c), EC 1.1.1.262
   4-(Phosphonooxy)-threonine + NAD <=> 2-Amino-3-oxo-4-phosphonooxybutyrate + NADH + H+  (cytosol)
   Genes: rhj:HZY79_12550

5. rxn05116 (rxn05116_c)
   H+ + 2-Amino-3-oxo-4-phosphonooxybutyrate => 3-Amino-2-oxopropyl phosphate + CO2  (cytosol)
   Genes: rhj:HZY79_12550

6. O-Phospho-4-hydroxy-L-threonine phospho-lyase (adding water) (rxn03446_c), EC 4.2.3.1
   H2O + 4-(Phosphonooxy)-threonine => 4-Hydroxy-L-threonine + Phosphate  (cytosol)
   Genes: sgo:SGO_0139